One subsystem of AGORA2 Klebsiella pneumoniae subsp rhinoscleris ATCC 13884, a genome-scale metabolic model of Klebsiella pneumoniae subsp rhinoscleris ATCC 13884, version 2.01: 23 reactions and 39 genes.
Reactions are grouped by the subsystem they have in other AGORA2 strains.

reaction | equation | compartment | EC | gene rule | PMID
Aminoacetone:Oxygen Oxidoreductase (Deaminating) (Flavin-Containing) | ammonioacetone + H2O + O2 → Hydrogen peroxide + methylglyoxal + Ammonium | cytoplasm | 1.4.3.21, 1.4.3.4, 1.4.3.6 | BN1223_RS03835 | -
aspartate kinase, irreversible | L-aspartate + ATP → 4-Phospho-L-aspartate + ADP | cytoplasm | - | 667127.3.4725.peg or 667127.3.4974.peg | -
aspartate-semialdehyde dehydrogenase | L-Aspartate 4-semialdehyde + NADP+ + phosphate ⇌ 4-Phospho-L-aspartate + H+ + NADPH | cytoplasm | 1.2.1.11 | 667127.3.274_2.peg or 667127.3.3394_2.peg | -
choline dehydrogenase | Choline + NAD+ → betaine aldehyde + H+ + NADH | cytoplasm | 1.1.1.-, 1.1.1.1 | BN1223_RS02065 or WP_032451603.1 or WP_004146128.1 or BN1223_RS13145 or BN1223_RS14830 or BN1223_RS15735 or BN1223_RS17060 or WP_042931386.1 | -
betaine-aldehyde dehydrogenase | betaine aldehyde + H2O + NAD+ → glycine betaine + 2 H+ + NADH | cytoplasm | 1.2.1.8 | BN1223_RS02060 | -
betaine-aldehyde dehydrogenase | betaine aldehyde + H2O + NADP+ → glycine betaine + 2 H+ + NADPH | cytoplasm | 1.2.1.8 | BN1223_RS02060 | -
Creatine amidinohydrolase | creatine + H2O ⇌ Sarcosine + Urea | cytoplasm | - | BN1223_RS24035 | -
homoserine dehydrogenase (NADH) | L-homoserine + NAD+ ⇌ L-Aspartate 4-semialdehyde + H+ + NADH | cytoplasm | 1.1.1.3 | 667127.3.4725_1.peg or 667127.3.4974_1.peg | -
homoserine dehydrogenase (NADPH) | L-homoserine + NADP+ ⇌ L-Aspartate 4-semialdehyde + H+ + NADPH | cytoplasm | 1.1.1.3 | 667127.3.4725.peg or 667127.3.4974.peg | -
homoserine kinase | ATP + L-homoserine → ADP + H+ + O-phosphonato-L-homoserine(2-) | cytoplasm | 2.7.1.39 | 667127.3.4724_6.peg | -
Threonine Synthase | H2O + O-phosphonato-L-homoserine(2-) → phosphate + L-threonine | cytoplasm | 4.2.3.1 | 667127.3.4723.peg | -
Threonine aldolase | L-threonine → Acetaldehyde + Glycine | cytoplasm | - | 667127.3.1302.peg | -
glycine-cleavage complex | Glycine + H+ + Lipoylprotein → S-Aminomethyldihydrolipoylprotein + CO2 | cytoplasm | 1.4.4.2 | BN1223_RS07585 | -
glycine cleavage complex | S-Aminomethyldihydrolipoylprotein + 5,6,7,8-Tetrahydrofolate → Dihydrolipolprotein + 5,10-Methylenetetrahydrofolate + Ammonium | cytoplasm | 2.1.2.10 | (BN1223_RS07580 and BN1223_RS07575) or WP_004890444.1 or BN1223_RS21450 | -
glycine-cleavage complex | Dihydrolipolprotein + NAD+ → H+ + Lipoylprotein + NADH | cytoplasm | 1.8.1.4 | (BN1223_RS07585 and BN1223_RS07580) or (BN1223_RS07580 and unknown genes | -
Glycine Hydroxymethyltransferase, Reversible | L-serine + 5,6,7,8-Tetrahydrofolate ⇌ Glycine + H2O + 5,10-Methylenetetrahydrofolate | cytoplasm | 2.1.2.1 | 667127.3.2316.peg | -
glycine C-acetyltransferase | Acetyl-CoA + Glycine ⇌ L-2-amino-3-oxobutanoic acid + CoA | cytoplasm | 2.3.1.29 | 667127.3.3171_4.peg | -
L-threonine dehydrogenase | NAD+ + L-threonine → L-2-amino-3-oxobutanoic acid + H+ + NADH | cytoplasm | 1.1.1.103 | 667127.3.3170.peg | -
L-Threonine Deaminase | L-threonine → 2-Oxobutanoate + Ammonium | cytoplasm | 4.3.1.19 | 667127.3.3712_2.peg or 667127.3.5182_3.peg | -
O-carbamoyl-L-serine ammonia-lyase (decarboxylating; pyruvate-forming) | H2O + H+ + O-Carbamoyl-L-serine ⇌ CO2 + 2 Ammonium + Pyruvate | cytoplasm | - | WP_004151445.1 | -
3-Phospho-D-glycerateNAD+ 2-oxidoreductase | 3-Phospho-D-glycerate + NAD+ ⇌ 3-phosphonatooxypyruvate(3-) + H+ + NADH | cytoplasm | 1.1.1.95 | 667127.3.1546.peg or 667127.3.4390.peg or 667127.3.924.peg or 667127.3.925.peg | -
Phosphoserine Transaminase | 3-phosphonatooxypyruvate(3-) + L-glutamate → 2-Oxoglutarate + O-Phospho-L-serine | cytoplasm | 2.6.1.52 | 667127.3.1266_2.peg | -
Phosphoserine Phosphatase (L-Serine) | H2O + O-Phospho-L-serine → phosphate + L-serine | cytoplasm | 3.1.3.3 | 667127.3.2325_6.peg or 667127.3.2546_4.peg or 667127.3.4741_4.peg | -

Subsystem: Glycine, serine, alanine, and threonine metabolism